Glycerophospholipid metabolism in Campylobacter hyointestinalis subsp. hyointestinalis LMG 9260 (part 1 of 2)
Subsystem of AGORA 1.03 Campylobacter hyointestinalis subsp. hyointestinalis LMG 9260, a genome-scale metabolic model of Campylobacter hyointestinalis subsp. hyointestinalis LMG 9260. It holds 168 reactions and 14 genes.

- S-Adenosyl-L-homocysteine + Water → Adenine + S-Ribosyl-L-homocysteine in the cytosol. S-adenosylhomocysteine nucleosidase (EC 3.2.2.9), no gene assigned.
- 14-methyl-hexa-decanoyl-ACP + Coenzyme A ⇌ acyl carrier protein + fa12coa,Anteiso-C17:0 CoA Anteisoheptadecanoyl-CoA in the cytosol. 14-methyl-hexa-decanoyl-ACP[acyl-carrier-protein] transferase, encoded by g.240203.CDS.449.
- 2-methylbutanoyl-CoA(4-) + acyl carrier protein ⇌ 2-methylbutanoyl-ACP,2-methylbutyryl-ACP + Coenzyme A in the cytosol. 2-methylbutanoyl-CoA[acyl-carrier-protein] transferase, encoded by g.240203.CDS.449.
- 12-methyl-tetra-decanoyl-ACP + Coenzyme A ⇌ acyl carrier protein + fa4coa,Anteiso-C15:0 CoA Anteisopentadecanoyl-CoA in the cytosol. 12-methyl-tetra-decanoyl-ACP[acyl-carrier-protein] transferase, encoded by g.240203.CDS.449.
- acyl carrier protein + isobutyryl-CoA(4-) ⇌ 2-methylpropionyl-ACP,isobutyryl-ACP + Coenzyme A in the cytosol. 2-methylpropionyl-CoA[acyl-carrier-protein] transferase, encoded by g.240203.CDS.449.
- 14-methyl-pentadecanoyl-ACP + Coenzyme A ⇌ acyl carrier protein + fa6coa,Iso-C16:0 CoA Isohexadecanoyl-CoA in the cytosol. 14-methyl-pentadecanoyl-ACP[acyl-carrier-protein] transferase, encoded by g.240203.CDS.449.
- 15-methyl-hexa-decanoyl-ACP + Coenzyme A ⇌ acyl carrier protein + fa11coa, Iso-C17:0 CoA Isoheptadecanoyl-CoA in the cytosol. 15-methyl-hexa-decanoyl-ACP[acyl-carrier-protein] transferase, encoded by g.240203.CDS.449.
- 13-methyl-tetra-decanoyl-ACP + Coenzyme A ⇌ acyl carrier protein + fa3coa,Iso-C15:0 CoA Isopentadecanoyl-CoA in the cytosol. 13-methyl-tetra-decanoyl-ACP[acyl-carrier-protein] transferase, encoded by g.240203.CDS.449.
- 12-methyl-tridecanoyl-ACP + Coenzyme A ⇌ acyl carrier protein + fa1coa,Iso-C14:0 CoA Isotetradecanoyl-CoA in the cytosol. 12-methyl-tridecanoyl-ACP[acyl-carrier-protein] transferase, encoded by g.240203.CDS.449.
- acyl carrier protein + Isovaleryl-CoA ⇌ 3-methylbutanoyl-ACP,isovaleryl-ACP + Coenzyme A in the cytosol. 3-methylbutanoyl-CoA[acyl-carrier-protein] transferase, encoded by g.240203.CDS.449.
- Coenzyme A + Palmitoyl-ACP (n-C16:0ACP) ⇌ acyl carrier protein + Palmitoyl-CoA (n-C16:0CoA) in the cytosol. hexadecanoyl-ACP[acyl-carrier-protein] transferase, encoded by g.240203.CDS.449.
- Coenzyme A + Octadecanoyl-ACP (n-C18:0ACP) ⇌ acyl carrier protein + Stearoyl-CoA (n-C18:0CoA) in the cytosol. stearyl-ACP[acyl-carrier-protein] transferase, encoded by g.240203.CDS.449.
- Coenzyme A + Myristoyl-ACP (n-C14:0ACP) ⇌ acyl carrier protein + Tetradecanoyl-CoA (n-C14:0CoA) in the cytosol. tetradecanoyl-ACP[acyl-carrier-protein] transferase, encoded by g.240203.CDS.449.
- 1-tetradecanoyl-sn-glycerol 3-phosphate + Tetradecanoyl-CoA (n-C14:0CoA) → Coenzyme A + 1,2-ditetradecanoyl-sn-glycerol 3-phosphate in the cytosol. myristoyl-1-acylglycerol-3-phosphate O-acyltransferase, encoded by g.240203.CDS.394.
- CTP + proton + 1,2-ditetradecanoyl-sn-glycerol 3-phosphate → CDP-1,2-ditetradecanoylglycerol + Diphosphate in the cytosol. CDP-diacylglycerol synthetase (n-C14:0) (EC 2.7.7.41), encoded by g.240203.CDS.30.
- CDP-1,2-ditetradecanoylglycerol + Glycerol 3-phosphate → CMP + proton + Phosphatidylglycerophosphate (ditetradecanoyl, n-C14:0) in the cytosol. Phosphatidylglycerol synthase (n-C14:0), encoded by g.240203.CDS.1348.
- Water + Phosphatidylglycerophosphate (ditetradecanoyl, n-C14:0) → Phosphatidylglycerol (ditetradecanoyl, n-C14:0) + hydrogenphosphate in the cytosol. phosphatidylglycerol phosphate phosphatase (n-C14:0), encoded by g.240203.CDS.1152.
- Water + Phosphatidylglycerol (ditetradecanoyl, n-C14:0) → 2-Acyl-sn-glycero-3-phosphoglycerol (n-C14:0) + proton + tetradecanoate (n-C14:0) in the cytosol. Phospholipase A1 (phosphatidylglycerol, n-C14:0), encoded by g.240203.CDS.1476.
- Water + Phosphatidylglycerol (ditetradecanoyl, n-C14:0) → 1-Acyl-sn-glycero-3-phosphoglycerol (n-C14:0) + proton + tetradecanoate (n-C14:0) in the cytosol. Phospholipase A2 (phosphatidylglycerol, n-C14:0), encoded by g.240203.CDS.1476.
- CDP-1,2-ditetradecanoylglycerol + L-serine → CMP + proton + phosphatidylserine (ditetradecanoyl, n-C14:0) in the cytosol. Phosphatidylserine syntase (n-C14:0), encoded by g.240203.CDS.1494.
- proton + phosphatidylserine (ditetradecanoyl, n-C14:0) → carbon dioxide + phosphatidylethanolamine (ditetradecanoyl, n-C14:0) in the cytosol. Phosphatidylserine decarboxylase (n-C14:0), encoded by g.240203.CDS.1645.
- Water + phosphatidylethanolamine (ditetradecanoyl, n-C14:0) → 2-Acyl-sn-glycero-3-phosphoethanolamine (n-C14:0) + proton + tetradecanoate (n-C14:0) in the cytosol. Phospholipase A1 (phosphatidylethanolamine, n-C14:0), encoded by g.240203.CDS.1476.
- Water + phosphatidylethanolamine (ditetradecanoyl, n-C14:0) → 1-Acyl-sn-glycero-3-phosphoethanolamine (n-C14:0) + proton + tetradecanoate (n-C14:0) in the cytosol. Phospholipase A2 (phosphatidylethanolamine, n-C14:0), encoded by g.240203.CDS.1476.
- Water + 1,2-ditetradecanoyl-sn-glycerol 3-phosphate → 2-tetradecanoyl-sn-glycerol 3-phosphate + tetradecanoate (n-C14:0) in the cytosol. Phospholipase A1 (phosphatidate, n-C14:0), encoded by g.240203.CDS.1476.
- Water + 1,2-ditetradecanoyl-sn-glycerol 3-phosphate → 1-tetradecanoyl-sn-glycerol 3-phosphate + proton + tetradecanoate (n-C14:0) in the cytosol. Phospholipase A2 (phosphatidate, n-C14:0), encoded by g.240203.CDS.1476.
- 1-tetradecanoyl-sn-glycerol 3-phosphate + Myristoyl-ACP (n-C14:0ACP) → acyl carrier protein + 1,2-ditetradecanoyl-sn-glycerol 3-phosphate in the cytosol. 1-tetradecanoyl-sn-glycerol 3-phosphate O-acyltransferase (n-C14:0) (EC 2.3.1.51), encoded by g.240203.CDS.394.
- 1-octadecanoyl-sn-glycerol 3-phosphate + Stearoyl-CoA (n-C18:0CoA) → Coenzyme A + 1,2-dioctadecanoyl-sn-glycerol 3-phosphate in the cytosol. stearoyl-1-acylglycerol-3-phosphate O-acyltransferase, encoded by g.240203.CDS.394.
- CTP + proton + 1,2-dioctadecanoyl-sn-glycerol 3-phosphate → CDP-1,2-dioctadecanoylglycerol + Diphosphate in the cytosol. CDP-diacylglycerol synthetase (n-C18:0) (EC 2.7.7.41), encoded by g.240203.CDS.30.
- CDP-1,2-dioctadecanoylglycerol + Glycerol 3-phosphate → CMP + proton + Phosphatidylglycerophosphate (dioctadecanoyl, n-C18:0) in the cytosol. Phosphatidylglycerol synthase (n-C18:0) (EC 2.7.8.5), encoded by g.240203.CDS.1348.
- Water + Phosphatidylglycerophosphate (dioctadecanoyl, n-C18:0) → Phosphatidylglycerol (dioctadecanoyl, n-C18:0) + hydrogenphosphate in the cytosol. phosphatidylglycerol phosphate phosphatase (n-C18:0) (EC 3.1.3.27), encoded by g.240203.CDS.1152.
- 2 Phosphatidylglycerol (dioctadecanoyl, n-C18:0) ⇌ cardiolipin (tetraoctadecanoyl, n-C18:0) + Glycerol in the cytosol. stearoyl-cardiolipin synthase, encoded by unknown gene.
- 2 Phosphatidylglycerol (14-methyl-hexadecanoyl, anteiso-C17) ⇌ cardiolipin (14-methyl-hexadecanoyl, anteiso-C17) + Glycerol in the cytosol. anteisoheptadecanoyl-cardiolipin synthase, encoded by unknown gene.
- 2 Phosphatidylglycerol (15-methyl-hexadecanoyl, iso-C17) ⇌ cardiolipin (15-methyl-hexadecanoyl, iso-C17) + Glycerol in the cytosol. isoheptadecanoyl-cardiolipin synthase, encoded by unknown gene.
- Water + Phosphatidylglycerol (dioctadecanoyl, n-C18:0) → 2-Acyl-sn-glycero-3-phosphoglycerol (n-C18:0) + proton + octadecanoate (n-C18:0) in the cytosol. Phospholipase A1 (phosphatidylglycerol, n-C18:0), encoded by g.240203.CDS.1476.
- 2-Acyl-sn-glycero-3-phosphoethanolamine (n-C18:0) + proton + octadecanoate (n-C18:0) → Water + phosphatidylethanolamine (dioctadecanoyl, n-C18:0) in the cytosol. Phospholipase A1 (phosphatidylethanolamine, n-C18:0), reversed, encoded by g.240203.CDS.1476.
- Water + phosphatidylethanolamine (dioctadecanoyl, n-C18:0) → 1-Acyl-sn-glycero-3-phosphoethanolamine (n-C18:0) + proton + octadecanoate (n-C18:0) in the cytosol. Phospholipase A2 (phosphatidylethanolamine, n-C18:0), encoded by g.240203.CDS.1476.
- Water + Phosphatidylglycerol (dioctadecanoyl, n-C18:0) → 1-Acyl-sn-glycero-3-phosphoglycerol (n-C18:0) + proton + octadecanoate (n-C18:0) in the cytosol. Phospholipase A2 (phosphatidylglycerol, n-C18:0), encoded by g.240203.CDS.1476.
- CDP-1,2-dioctadecanoylglycerol + L-serine → CMP + proton + phosphatidylserine (dioctadecanoyl, n-C18:0) in the cytosol. Phosphatidylserine syntase (n-C18:0) (EC 2.7.8.8), encoded by g.240203.CDS.1494.
- proton + phosphatidylserine (dioctadecanoyl, n-C18:0) → carbon dioxide + phosphatidylethanolamine (dioctadecanoyl, n-C18:0) in the cytosol. Phosphatidylserine decarboxylase (n-C18:0) (EC 4.1.1.65), encoded by g.240203.CDS.1645.
- Water + 1,2-dioctadecanoyl-sn-glycerol 3-phosphate → 2-octadecanoyl-sn-glycerol 3-phosphate + octadecanoate (n-C18:0) in the cytosol. Phospholipase A1 (phosphatidate, n-C18:0), encoded by g.240203.CDS.1476.
- Water + 1,2-dioctadecanoyl-sn-glycerol 3-phosphate → 1-octadecanoyl-sn-glycerol 3-phosphate + proton + octadecanoate (n-C18:0) in the cytosol. Phospholipase A2 (phosphatidate, n-C18:0), encoded by g.240203.CDS.1476.
- 1-octadecanoyl-sn-glycerol 3-phosphate + Octadecanoyl-ACP (n-C18:0ACP) → acyl carrier protein + 1,2-dioctadecanoyl-sn-glycerol 3-phosphate in the cytosol. 1-octadecanoyl-sn-glycerol 3-phosphate O-acyltransferase (n-C18:0) (EC 2.3.1.51), encoded by g.240203.CDS.394.
- 1-hexadecanoyl-sn-glycerol 3-phosphate + Palmitoyl-CoA (n-C16:0CoA) → Coenzyme A + 1,2-dihexadecanoyl-sn-glycerol 3-phosphate in the cytosol. palmitoyl-1-acylglycerol-3-phosphate O-acyltransferase, encoded by g.240203.CDS.394.
- CTP + proton + 1,2-dihexadecanoyl-sn-glycerol 3-phosphate → CDP-1,2-dihexadecanoylglycerol + Diphosphate in the cytosol. CDP-diacylglycerol synthetase (n-C16:0) (EC 2.7.7.41), encoded by g.240203.CDS.30.
- CDP-1,2-dihexadecanoylglycerol + Glycerol 3-phosphate → CMP + proton + Phosphatidylglycerophosphate (dihexadecanoyl, n-C16:0) in the cytosol. Phosphatidylglycerol synthase (n-C16:0) (EC 2.7.8.5), encoded by g.240203.CDS.1348.
- Water + Phosphatidylglycerophosphate (dihexadecanoyl, n-C16:0) → Phosphatidylglycerol (dihexadecanoyl, n-C16:0) + hydrogenphosphate in the cytosol. phosphatidylglycerol phosphate phosphatase (n-C16:0) (EC 3.1.3.27), encoded by g.240203.CDS.1152.
- Water + Phosphatidylglycerol (dihexadecanoyl, n-C16:0) → 2-Acyl-sn-glycero-3-phosphoglycerol (n-C16:0) + proton + Hexadecanoate (n-C16:0) in the cytosol. Phospholipase A1 (phosphatidylglycerol, n-C16:0), encoded by g.240203.CDS.1476.
- Water + Phosphatidylglycerol (dihexadecanoyl, n-C16:0) → 1-Acyl-sn-glycero-3-phosphoglycerol (n-C16:0) + proton + Hexadecanoate (n-C16:0) in the cytosol. Phospholipase A2 (phosphatidylglycerol, n-C16:0), encoded by g.240203.CDS.1476.
- CDP-1,2-dihexadecanoylglycerol + L-serine → CMP + proton + phosphatidylserine (dihexadecanoyl, n-C16:0) in the cytosol. Phosphatidylserine syntase (n-C16:0) (EC 2.7.8.8), encoded by g.240203.CDS.1494.
- proton + phosphatidylserine (dihexadecanoyl, n-C16:0) → carbon dioxide + phosphatidylethanolamine (dihexadecanoyl, n-C16:0) in the cytosol. Phosphatidylserine decarboxylase (n-C16:0) (EC 4.1.1.65), encoded by g.240203.CDS.1645.
- Water + phosphatidylethanolamine (dihexadecanoyl, n-C16:0) → 2-Acyl-sn-glycero-3-phosphoethanolamine (n-C16:0) + proton + Hexadecanoate (n-C16:0) in the cytosol. Phospholipase A1 (phosphatidylethanolamine, n-C16:0) (EC 3.1.1.32), encoded by g.240203.CDS.1476.
- Water + phosphatidylethanolamine (dihexadecanoyl, n-C16:0) → 1-Acyl-sn-glycero-3-phosphoethanolamine (n-C16:0) + proton + Hexadecanoate (n-C16:0) in the cytosol. Phospholipase A2 (phosphatidylethanolamine, n-C16:0), encoded by g.240203.CDS.1476.
- Water + 1,2-dihexadecanoyl-sn-glycerol 3-phosphate → 2-hexadecanoyl-sn-glycerol 3-phosphate + Hexadecanoate (n-C16:0) in the cytosol. Phospholipase A1 (phosphatidate, n-C16:0), encoded by g.240203.CDS.1476.
- Water + 1,2-dihexadecanoyl-sn-glycerol 3-phosphate → 1-hexadecanoyl-sn-glycerol 3-phosphate + proton + Hexadecanoate (n-C16:0) in the cytosol. Phospholipase A2 (phosphatidate, n-C16:0), encoded by g.240203.CDS.1476.
- 1-hexadecanoyl-sn-glycerol 3-phosphate + Palmitoyl-ACP (n-C16:0ACP) → acyl carrier protein + 1,2-dihexadecanoyl-sn-glycerol 3-phosphate in the cytosol. 1-hexadecanoyl-sn-glycerol 3-phosphate O-acyltransferase (n-C16:0) (EC 2.3.1.51), encoded by g.240203.CDS.394.
- 1-isotetradecanoyl-sn-glycerol 3-phosphate (12-methyl-tridecanoyl, iso-C14) + fa1coa,Iso-C14:0 CoA Isotetradecanoyl-CoA → Coenzyme A + proton + 1,2-diisotetradecanoyl-sn-glycerol 3-phosphate (12-methyl-tridecanoyl, iso-C14) in the cytosol. isotetradecanoyl-1-acylglycerol-3-phosphate O-acyltransferase, encoded by g.240203.CDS.394.
- CTP + proton + 1,2-diisotetradecanoyl-sn-glycerol 3-phosphate (12-methyl-tridecanoyl, iso-C14) → CDP-1,2-diisotetradecanoylglycerol (12-methyl-tridecanoyl, iso-C14) + Diphosphate in the cytosol. isotetradecanoyl-phosphatidate cytidylyltransferase, encoded by g.240203.CDS.30.
- CDP-1,2-diisotetradecanoylglycerol (12-methyl-tridecanoyl, iso-C14) + Glycerol 3-phosphate → CMP + proton + Phosphatidylglycerophosphate (12-methyltridecanoyl, iso-C14) in the cytosol. isotetradecanoyl-CDPdiacylglycerolsn-glycerol-3-phosphate 3-phosphatidyltransferase, encoded by g.240203.CDS.1348.
- Water + Phosphatidylglycerophosphate (12-methyltridecanoyl, iso-C14) → Phosphatidylglycerol (12-methyltridecanoyl, iso-C14) + hydrogenphosphate in the cytosol. isotetradecanoyl-Phosphatidylglycerophosphate phosphohydrolase, encoded by g.240203.CDS.1152.
- CDP-1,2-diisotetradecanoylglycerol (12-methyl-tridecanoyl, iso-C14) + L-serine → CMP + proton + Phosphatidylserine (12-methyl-tridecanoyl, iso-C14) in the cytosol. isotetradecanoyl-CDPdiacylglycerol-serine O-phosphatidyltransferase, encoded by g.240203.CDS.1494.
- proton + Phosphatidylserine (12-methyl-tridecanoyl, iso-C14) → carbon dioxide + Phosphatidylethanolamine (12-methyl-tridecanoyl, iso-C14) in the cytosol. isotetradecanoyl-phosphatidylserine decarboxylase, encoded by g.240203.CDS.1645.
- Glycerol 3-phosphate + proton + fa1coa,Iso-C14:0 CoA Isotetradecanoyl-CoA → 1-isotetradecanoyl-sn-glycerol 3-phosphate (12-methyl-tridecanoyl, iso-C14) + Coenzyme A in the cytosol. isotetradecanoyl-glycerol-3-phosphate O-acyltransferase, encoded by g.240203.CDS.346 and g.240203.CDS.48.
- 1-isopentadecanoyl-sn-glycerol 3-phosphate (13-methyl-tetradecanoyl, iso-C15) + fa3coa,Iso-C15:0 CoA Isopentadecanoyl-CoA → Coenzyme A + proton + 1,2-diisopentadecanoyl-sn-glycerol 3-phosphate (13-methyl-tetradecanoyl, iso-C15) in the cytosol. isopentadecanoyl-1-acylglycerol-3-phosphate O-acyltransferase, encoded by g.240203.CDS.394.
- CTP + proton + 1,2-diisopentadecanoyl-sn-glycerol 3-phosphate (13-methyl-tetradecanoyl, iso-C15) → CDP-1,2-diisopentadecanoylglycerol (13-methyl-tetradecanoyl, iso-C15) + Diphosphate in the cytosol. isopentadecanoyl-phosphatidate cytidylyltransferase, encoded by g.240203.CDS.30.
- CDP-1,2-diisopentadecanoylglycerol (13-methyl-tetradecanoyl, iso-C15) + Glycerol 3-phosphate → CMP + proton + Phosphatidylglycerophosphate (13-methyltetradecanoyl, iso-C15) in the cytosol. isopentadecanoyl-CDPdiacylglycerolsn-glycerol-3-phosphate 3-phosphatidyltransferase, encoded by g.240203.CDS.1348.
- Water + Phosphatidylglycerophosphate (13-methyltetradecanoyl, iso-C15) → Phosphatidylglycerol (13-methyltetradecanoyl, iso-C15) + hydrogenphosphate in the cytosol. isopentadecanoyl-Phosphatidylglycerophosphate phosphohydrolase, encoded by g.240203.CDS.1152.
- CDP-1,2-diisopentadecanoylglycerol (13-methyl-tetradecanoyl, iso-C15) + L-serine → CMP + proton + Phosphatidylserine (13-methyl-tetradecanoyl, iso-C15) in the cytosol. isopentadecanoyl-CDPdiacylglycerol-serine O-phosphatidyltransferase, encoded by g.240203.CDS.1494.
- proton + Phosphatidylserine (13-methyl-tetradecanoyl, iso-C15) → carbon dioxide + Phosphatidylethanolamine (13-methyl-tetradecanoyl, iso-C15) in the cytosol. isopentadecanoyl-phosphatidylserine decarboxylase, encoded by g.240203.CDS.1645.
- Glycerol 3-phosphate + proton + fa3coa,Iso-C15:0 CoA Isopentadecanoyl-CoA → 1-isopentadecanoyl-sn-glycerol 3-phosphate (13-methyl-tetradecanoyl, iso-C15) + Coenzyme A in the cytosol. isopentadecanoyl-glycerol-3-phosphate O-acyltransferase, encoded by g.240203.CDS.48 and g.240203.CDS.346.
- 1-isoheptadecanoyl-sn-glycerol 3-phosphate (15-methyl-hexadecanoyl, iso-C17) + fa11coa, Iso-C17:0 CoA Isoheptadecanoyl-CoA → Coenzyme A + 1,2-diisoheptadecanoyl-sn-glycerol 3-phosphate (15-methyl-hexadecanoyl, iso-C17) in the cytosol. isoheptadecanoyl-1-acylglycerol-3-phosphate O-acyltransferase, encoded by g.240203.CDS.394.
- CTP + proton + 1,2-diisoheptadecanoyl-sn-glycerol 3-phosphate (15-methyl-hexadecanoyl, iso-C17) → CDP-1,2-diisoheptadecanoylglycerol (15-methyl-hexadecanoyl, iso-C17) + Diphosphate in the cytosol. isoheptadecanoyl-phosphatidate cytidylyltransferase, encoded by g.240203.CDS.30.
- CDP-1,2-diisoheptadecanoylglycerol (15-methyl-hexadecanoyl, iso-C17) + Glycerol 3-phosphate → CMP + proton + Phosphatidylglycerophosphate (15-methyl-hexadecanoyl, iso-C17) in the cytosol. isoheptadecanoyl-CDPdiacylglycerolsn-glycerol-3-phosphate 3-phosphatidyltransferase, encoded by g.240203.CDS.1348.
- Water + Phosphatidylglycerophosphate (15-methyl-hexadecanoyl, iso-C17) → Phosphatidylglycerol (15-methyl-hexadecanoyl, iso-C17) + hydrogenphosphate in the cytosol. isoheptadecanoyl-Phosphatidylglycerophosphate phosphohydrolase, encoded by g.240203.CDS.1152.
- CDP-1,2-diisoheptadecanoylglycerol (15-methyl-hexadecanoyl, iso-C17) + L-serine → CMP + proton + Phosphatidylserine (15-methyl-hexadecanoyl, iso-C17) in the cytosol. isoheptadecanoyl-CDPdiacylglycerol-serine O-phosphatidyltransferase, encoded by g.240203.CDS.1494.
- proton + Phosphatidylserine (15-methyl-hexadecanoyl, iso-C17) → carbon dioxide + Phosphatidylethanolamine (15-methyl-hexadecanoyl, iso-C17) in the cytosol. isoheptadecanoyl-phosphatidylserine decarboxylase, encoded by g.240203.CDS.1645.
- Glycerol 3-phosphate + fa11coa, Iso-C17:0 CoA Isoheptadecanoyl-CoA → 1-isoheptadecanoyl-sn-glycerol 3-phosphate (15-methyl-hexadecanoyl, iso-C17) + Coenzyme A in the cytosol. isoheptadecanoyl-glycerol-3-phosphate O-acyltransferase, encoded by g.240203.CDS.48 and g.240203.CDS.346.
- 1-isohexadecanoyl-sn-glycerol 3-phosphate (14-methyl-pentadecanoyl, iso-C16) + fa6coa,Iso-C16:0 CoA Isohexadecanoyl-CoA → Coenzyme A + proton + 1,2-diisohexadecanoyl-sn-glycerol 3-phosphate (14-methyl-pentadecanoyl, iso-C16) in the cytosol. isohexadecanoyl-1-acylglycerol-3-phosphate O-acyltransferase, encoded by g.240203.CDS.394.
- CTP + proton + 1,2-diisohexadecanoyl-sn-glycerol 3-phosphate (14-methyl-pentadecanoyl, iso-C16) → CDP-1,2-diisohexadecanoylglycerol (14-methyl-pentadecanoyl, iso-C16) + Diphosphate in the cytosol. isohexadecanoyl-phosphatidate cytidylyltransferase, encoded by g.240203.CDS.30.
- CDP-1,2-diisohexadecanoylglycerol (14-methyl-pentadecanoyl, iso-C16) + Glycerol 3-phosphate → CMP + proton + Phosphatidylglycerophosphate (14-methylpentadecanoyl, iso-C16) in the cytosol. isohexadecanoyl-CDPdiacylglycerolsn-glycerol-3-phosphate 3-phosphatidyltransferase, encoded by g.240203.CDS.1348.
- Water + Phosphatidylglycerophosphate (14-methylpentadecanoyl, iso-C16) → Phosphatidylglycerol (14-methylpentadecanoyl, iso-C16) + hydrogenphosphate in the cytosol. isohexadecanoyl-Phosphatidylglycerophosphate phosphohydrolase, encoded by g.240203.CDS.1152.
- CDP-1,2-diisohexadecanoylglycerol (14-methyl-pentadecanoyl, iso-C16) + L-serine → CMP + proton + Phosphatidylserine (14-methyl-pentadecanoyl, iso-C16) in the cytosol. isohexadecanoyl-CDPdiacylglycerol-serine O-phosphatidyltransferase, encoded by g.240203.CDS.1494.
- proton + Phosphatidylserine (14-methyl-pentadecanoyl, iso-C16) → carbon dioxide + Phosphatidylethanolamine (14-methyl-pentadecanoyl, iso-C16) in the cytosol. isohexadecanoyl-phosphatidylserine decarboxylase, encoded by g.240203.CDS.1645.
- Glycerol 3-phosphate + proton + fa6coa,Iso-C16:0 CoA Isohexadecanoyl-CoA → 1-isohexadecanoyl-sn-glycerol 3-phosphate (14-methyl-pentadecanoyl, iso-C16) + Coenzyme A in the cytosol. isohexadecanoyl-glycerol-3-phosphate O-acyltransferase, encoded by g.240203.CDS.48 and g.240203.CDS.346.
- 1-anteisopentadecanoyl-sn-glycerol 3-phosphate (12-methyl-tetradecanoyl, anteiso-C15) + fa4coa,Anteiso-C15:0 CoA Anteisopentadecanoyl-CoA → Coenzyme A + proton + 1,2-dianteisopentadecanoyl-sn-glycerol 3-phosphate (12-methyl-tetradecanoyl, anteiso-C15) in the cytosol. anteisopentadecanoyl-1-acylglycerol-3-phosphate O-acyltransferase, encoded by g.240203.CDS.394.